Pathway: RNA degradation - Prochlorococcus marinus MIT 9515
KEGG pathway pmc03018
Organism: Prochlorococcus marinus MIT 9515 (Prokaryotes > Bacteria > Cyanobacteriota > Prochlorococcus)
Derived from the reference map by orthology, which does not show that the pathway is active here.
Class: Genetic Information Processing > Folding, sorting and degradation

The correct processing, quality control and turnover of cellular RNA molecules are critical to many aspects in the expression of genetic information. In eukaryotes, two major pathways of mRNA decay exist and both pathways are initiated by poly(A) shortening of the mRNA. In the 5' to 3' pathway, this is followed by decapping which then permits the 5' to 3' exonucleolytic degradation of transcripts. In the 3' to 5' pathway, the exosome, a large multisubunit complex, plays a key role. The exosome exists in archaeal cells, too. In bacteria, endoribonuclease E, a key enzyme involved in RNA decay and processing, organizes a protein complex called degradosome. RNase E or R interacts with the phosphate-dependent exoribonuclease polynucleotide phosphorylase, DEAD-box helicases, and additional factors in the RNA-degrading complex.

Genes
rne (P9515_16811): S1 RNA binding domain:Ribonuclease E and G [K08300; EC 3.1.26.12]
eno (P9515_02371): Enolase [K01689; EC 4.2.1.11]
P9515_13631: polyribonucleotide nucleotidyltransferase [K00962; EC 2.7.7.8]
vacB (P9515_09231): putative acetazolamide conferring resistance protein Zam [K12573; EC 3.1.13.1]
srmB (P9515_11921): putative ATP-dependent RNA helicase [K05592; EC 5.6.2.7]
P9515_18421: Predicted hydrolase of the metallo-beta-lactamase superfamily [K12574; EC 3.1.-.-]
P9515_09791: Molecular chaperone DnaK, heat shock protein hsp70 [K04043]
P9515_18951: Molecular chaperone DnaK2, heat shock protein hsp70-2 [K04043]
groL (P9515_05141): GroEL2 protein (Chaperonin cpn60 2) [K04077; EC 5.6.1.7]
groEL (P9515_16151): GroEL protein (Chaperonin cpn60) [K04077; EC 5.6.1.7]
ppk (P9515_18871): putative Polyphosphate kinase [K00937; EC 2.7.4.1]
P9515_03361: tRNA nucleotidyltransferase/poly(A) polymerase [K00970; EC 2.7.7.19]
